Pathway: Ascorbate and aldarate metabolism - Streptococcus iniae ISET0901
KEGG pathway siq00053
Organism: Streptococcus iniae ISET0901 (Prokaryotes > Bacteria > Bacilli > Streptococcus)
Projected from a reference pathway through KEGG orthologs, so not all of it need apply to this organism.
Class: Metabolism > Carbohydrate metabolism

[Ascorbate degradation, ascorbate => D-xylulose-5P (module M00550, complete in this genome)]
Step 1: Ascorbate => L-Ascorbate 6-phosphate. Protein N(pi)-phospho-L-histidine + Ascorbate <=> Protein histidine + L-Ascorbate 6-phosphate (R07671, EC 2.7.1.194). Catalysed by ascorbate PTS system EIIA or EIIAB component: DQ08_09615; ascorbate PTS system EIIB component: DQ08_09620, DQ08_09825; ascorbate PTS system EIIC component: DQ08_09625, DQ08_09820.
Step 2: L-Ascorbate 6-phosphate => 3-Dehydro-L-gulonate 6-phosphate. L-Ascorbate 6-phosphate + H2O <=> 3-Dehydro-L-gulonate 6-phosphate (R07677, EC 3.1.1.-). Catalysed by L-ascorbate 6-phosphate lactonase: DQ08_09550.
Step 3: 3-Dehydro-L-gulonate 6-phosphate => L-Xylulose 5-phosphate. 3-Dehydro-L-gulonate 6-phosphate + H+ <=> L-Xylulose 5-phosphate + CO2 (R07125, EC 4.1.1.85). Catalysed by 3-dehydro-L-gulonate-6-phosphate decarboxylase: ulaD (DQ08_09610).
Step 4: L-Xylulose 5-phosphate => L-Ribulose 5-phosphate. L-Ribulose 5-phosphate <=> L-Xylulose 5-phosphate (R03244, EC 5.1.3.22). Catalysed by L-ribulose-5-phosphate 3-epimerase: DQ08_09605.
Step 5: L-Ribulose 5-phosphate <=> D-Xylulose 5-phosphate (R05850, EC 5.1.3.4). Catalysed by L-ribulose-5-phosphate 4-epimerase: araD (DQ08_09600).

[Further reactions]
  UDP-glucose => UDP-glucuronate. UDP-glucose + H2O + 2 NAD+ <=> UDP-glucuronate + 2 NADH + 2 H+ (R00286, EC 1.1.1.22). Catalysed by UDPglucose 6-dehydrogenase: DQ08_09410, DQ08_04090.
  3-Dehydro-L-gulonate => 3-Dehydro-L-gulonate 6-phosphate. 3-Dehydro-L-gulonate + ATP <=> 3-Dehydro-L-gulonate 6-phosphate + ADP (R07127, EC 2.7.1.53). Catalysed by L-xylulokinase: DQ08_09570.

[Modules complete in this genome]
  Ascorbate degradation, ascorbate => D-xylulose-5P (M00550)
